One subsystem of AGORA2 Acinetobacter calcoaceticus ANC 3811, a genome-scale metabolic model of Acinetobacter calcoaceticus ANC 3811, version 2.01: 4 reactions and 1 gene.

1. GD1b synthase
   CMP-N-acetyl-beta-neuraminate(2-) + ganglioside GM1 ⇌ CMP + GD1b + H+  (cytosol)
   Genes: F935_RS00340

2. GD2 synthase
   N-Acetyl-D-galactosaminyl-1,4-beta-N-acetylneuraminyl-2,3-alpha-D- galactosyl-1,4-beta-D-glucosylceramide + CMP-N-acetyl-beta-neuraminate(2-) ⇌ CMP + GD2 + H+  (cytosol)
   Genes: F935_RS00340

3. GQ1 synthase
   CMP-N-acetyl-beta-neuraminate(2-) + GT1a ⇌ CMP + GQ1 + H+  (cytosol)
   Genes: F935_RS00340

4. GT1b synthase
   CMP-N-acetyl-beta-neuraminate(2-) + N-acetylneuraminosyl-D-galactosyl-N-acetyl-D-galactosaminyl-(N-acetylneuraminosyl)-D-galactosyl-D-glucosylceramide dianion ⇌ CMP + GT1b + H+  (cytosol)
   Genes: F935_RS00340

Subsystem: O-glycan degradation